Gut microbiome atlas model msp_0133: Starch and sucrose metabolism
Organism: Coprococcus sp. 2789STDY5608819 / [Clostridium] sp. CAG:264 (metagenomic species pangenome msp_0133)
22 reactions.
The model file names no subsystems; reactions are grouped by the subsystem or pathway that their identifiers have in BiGG, VMH, KEGG or MetaCyc, so a group may be only a fragment of its pathway.

1. beta-D-Glucoside glucohydrolase, EC 3.2.1.21
   H2O + CELB -> 2 beta-D-Glucose  (cytosol)

2. 1,4-beta-D-Glucan glucohydrolase, EC 3.2.1.74, 3.2.1.21
   H2O + CELB -> 2 D-Glucose  (cytosol)

3. Cellobiose:orthophosphate alpha-D-glucosyltransferase, EC 2.4.1.20
   Phosphate + H+ + CELB <-> D-Glucose + Glucose-1-phosphate  (cytosol)

4. Amylomaltase (maltotriose), EC 2.4.1.25
   Maltose + Amylotriose <-> D-Glucose + Maltotetraose  (cytosol)

5. Amylomaltase (maltotetraose), EC 2.4.1.25
   Maltose + Maltotetraose <-> D-Glucose + Maltopentaose  (cytosol)

6. Amylomaltase (maltopentaose), EC 2.4.1.25
   Maltose + Maltopentaose <-> D-Glucose + Maltohexaose  (cytosol)

7. Sucrose:orthophosphate alpha-D-glucosyltransferase, EC 2.4.1.7
   Phosphate + H+ + Sucrose <-> D-Fructose + Glucose-1-phosphate  (cytosol)

8. ATP:alpha-D-glucose-1-phosphate adenyltransferase, EC 2.7.7.27
   ATP + Glucose-1-phosphate <-> PPi + ADPglucose  (cytosol)

9. CTP:D-glucose-1-phosphate cytidylyltransferase, EC 2.7.7.33
   CTP + Glucose-1-phosphate <-> PPi + CDP-glucose  (cytosol)

10. 1,4-alpha-D-Glucan:orthophosphate alpha-D-glucosyltransferase, EC 2.4.1.1
   Phosphate + H+ + Starch <-> Glucose-1-phosphate + Amylose  (cytosol)

11. UDP-D-glucuronate carboxy-lyase, EC 4.1.1.35
   H+ + UDPglucuronate <-> CO2 + UDP-xylose  (cytosol)

12. UDPglucuronate 4-epimerase, EC 5.1.3.6
   UDPglucuronate <-> UDPgalacturonate  (cytosol)

13. beta-D-Glucose 1-phosphate 1,6-phosphomutase, EC 5.4.2.6
   beta-D-Glucose 1-phosphate <-> beta-D-Glucose 6-phosphate  (cytosol)

14. Protein-N(pai)-phosphohistidine:sugar N(pai)-phosphotransferase, EC 2.7.1.69
   H+ + Sucrose + Protein N-pros-phosphohistidine -> 6-Phosphosucrose + Protein histidine  (cytosol)

15. Sucrose 6-phosphate fructohydrolase, EC 3.2.1.26
   H2O + 6-Phosphosucrose -> D-glucose-6-phosphate + D-Fructose  (cytosol)

16. Cyclomaltodextrin dextrin-hydrolase (decyclizing), EC 3.2.1.54
   H2O + Cyclomaltodextrin -> Maltodextrin  (cytosol)

17. D-Glucoside glucohydrolase, EC 3.2.1.21
   H2O + D-Glucoside -> D-Glucose + ROH  (cytosol)

18. rxn11965, EC 2.7.1.69
   H+ + TRHL + Protein N-pros-phosphohistidine -> Trehalose 6-phosphate + Protein histidine  (cytosol)

19. alpha,alpha-Trehalose-6-phosphate phosphoglucohydrolase, EC 3.2.1.122, 3.2.1.93
   H2O + Trehalose 6-phosphate -> D-Glucose + D-glucose-6-phosphate  (cytosol)

20. 1,4-alpha-D-Glucan maltohydrolase, EC 3.2.1.2
   Starch -> 4 D-Glucose + Maltose  (cytosol)

21. alpha-D-Glucoside glucohydrolase, EC 3.2.1.20
   H2O + Maltose -> 2 D-Glucose  (cytosol)

22. Protein-N(pai)-phosphohistidine:sugar N(pai)-phosphotransferase, EC 2.7.1.69
   H+ + Maltose + Protein N-pros-phosphohistidine -> maltose-6-phosphate + Protein histidine  (cytosol)